Histidine metabolism in Photobacterium profundum SS9
Subsystem of Path2Models BMID000000140369, a genome-scale metabolic model of Photobacterium profundum SS9. It holds 17 reactions and 16 genes.
The model assigns no subsystems; reactions are grouped by the KEGG pathway of their KEGG reaction, so a group may be only a fragment of its pathway. Arrows are two-way because the pipeline did not curate directions.

1. 4-imidazolone-5-propanoate amidohydrolase, EC 3.5.2.7
   H(+) + H2O + 4-Imidazolone-5-propanoate <=> H(+) + N-formimidoyl-L-glutamate(1-)  (intracellular)
   Genes: PBPRA2170
   KEGG R02288

2. N-Formimino-L-glutamate formiminohydrolase, EC 3.5.3.8
   H2O + N-formimidoyl-L-glutamate(1-) <=> formamide + L-glutamate  (intracellular)
   Genes: PBPRA2171
   KEGG R02285

3. 5-Amino-2-oxopentanoate:2-oxoglutarate aminotransferase, EC 2.6.1.9
   3-(imidazol-4-yl)-2-oxopropyl phosphate(2-) + L-glutamate <=> L-histidinol phosphate(1-) + 2-oxoglutarate  (intracellular)
   Genes: PBPRA1090 or PBPRB1129
   KEGG R03243

4. L-Histidinol-phosphate phosphohydrolase, EC 3.1.3.15
   L-histidinol(1+) + phosphate <=> L-histidinol phosphate(1-) + H2O  (intracellular)
   Genes: PBPRA1089
   KEGG R03013

5. R04558, EC 2.4.2.-, 4.1.3.-
   H(+) + D-erythro-1-(imidazol-4-yl)glycerol 3-phosphate(2-) + 5-amino-1-(5-phospho-D-ribosyl)imidazole-4-carboxamide(2-) + L-glutamate <=> 5-[(5-phospho-1-deoxy-D-ribulos-1-ylimino)methylamino]-1-(5-phospho-D-ribosyl)imidazole-4-carboxamide + L-glutamine zwitterion  (intracellular)
   Genes: PBPRA1086 or PBPRA1088
   KEGG R04558

6. N-(5'-Phospho-D-ribosylformimino)-5-amino-1- (5''-phospho-D-ribosyl)-4-imidazolecarboxamide ketol-isomerase, EC 5.3.1.16
   1-(5-phospho-D-ribosyl)-5-[(5-phospho-D-ribosylamino)methylideneamino]imidazole-4-carboxamide(4-) <=> 5-[(5-phospho-1-deoxy-D-ribulos-1-ylimino)methylamino]-1-(5-phospho-D-ribosyl)imidazole-4-carboxamide  (intracellular)
   Genes: PBPRA1087
   KEGG R04640

7. 5-Formiminotetrahydrofolate:L-glutamate N-formiminotransferase, EC 2.1.2.5, 4.3.1.4
   L-glutamate + 5-formimidoyltetrahydrofolate(2-) <=> N-formimidoyl-L-glutamate(1-) + (6S)-5,6,7,8-tetrahydrofolate  (intracellular)
   Genes: PBPRA2171
   KEGG R02287

8. 4,5-Dihydro-4-oxo-5-imidazolepropanoate hydro-lyase, EC 4.2.1.49
   H(+) + 4-Imidazolone-5-propanoate <=> H(+) + H2O + trans-urocanate  (intracellular)
   Genes: PBPRA2172
   KEGG R02914

9. L-histidine ammonia-lyase (urocanate-forming), EC 4.3.1.3
   NH4(+) + trans-urocanate <=> L-histidine zwitterion  (intracellular)
   Genes: PBPRA2173 or PBPRB0112
   KEGG R01168

10. L-histidinal:NAD+ oxidoreductase, EC 1.1.1.23
   H2O + L-histidinal + NAD(+) <=> 2 H(+) + NADH(2-) + L-histidine zwitterion  (intracellular)
   Genes: PBPRA1091
   KEGG R01163

11. Imidazole acetaldehyde:NAD+ oxidoreductase, EC 1.2.1.3
   2 H(+) + NADH(2-) + imidazole-4-acetate <=> imidazole-4-acetaldehyde + H2O + NAD(+)  (intracellular)
   Genes: PBPRB0309
   KEGG R04065

12. L-Histidinol:NAD+ oxidoreductase, EC 1.1.1.23
   H(+) + NADH(2-) + L-histidinal <=> L-histidinol(1+) + NAD(+)  (intracellular)
   Genes: PBPRA1091
   KEGG R03012

13. 1-(5-phospho-D-ribosyl)-ATP:diphosphate phospho-alpha-D-ribosyl-transferase, EC 2.4.2.17
   ATP + 5-phosphoribosyl diphosphate <=> diphosphate(3-) + 1-(5-phospho-D-ribosyl)-ATP  (intracellular)
   Genes: PBPRA1092
   KEGG R01071

14. Phosphoribosyl-ATP pyrophosphohydrolase, EC 3.6.1.31
   H(+) + diphosphate(3-) + 1-(5-phosphoribosyl)-5'-AMP <=> 1-(5-phospho-D-ribosyl)-ATP + H2O  (intracellular)
   Genes: PBPRA1085
   KEGG R04035

15. D-erythro-1-(Imidazol-4-yl)glycerol 3-phosphate hydro-lyase, EC 4.2.1.19
   3-(imidazol-4-yl)-2-oxopropyl phosphate(2-) + H2O <=> D-erythro-1-(imidazol-4-yl)glycerol 3-phosphate(2-)  (intracellular)
   Genes: PBPRA1089
   KEGG R03457

16. 1-(5-phospho-D-ribosyl)-AMP 1,6-hydrolase, EC 3.5.4.19
   1-(5-phospho-D-ribosyl)-5-[(5-phospho-D-ribosylamino)methylideneamino]imidazole-4-carboxamide(4-) <=> 1-(5-phosphoribosyl)-5'-AMP + H2O  (intracellular)
   Genes: PBPRA1085
   KEGG R04037

17. N-Formyl-L-aspartate amidohydrolase, EC 3.5.1.15, 3.5.1.8
   H2O + N-formyl-L-aspartate(2-) <=> formate + L-aspartate(1-)  (intracellular)
   Genes: PBPRB0781
   KEGG R00526